Citric Acid Cycle in an organism or community that the file does not name
Subsystem of model (aimeepotter/Gc_GENRE_2022), a genome-scale metabolic model of an organism or community that the file does not name. It holds 9 reactions and 16 genes.
The model file names no subsystems; reactions are grouped by the subsystem or pathway that their identifiers have in BiGG, VMH, KEGG or MetaCyc, so a group may be only a fragment of its pathway.

reaction | equation | compartment | EC | gene rule | PMID
Aconitase (half-reaction A, Citrate hydro-lyase) | Citrate → cis-Aconitate + H2O | cytosol | 4.2.1.3 | NGO1231 | -
Aconitase (half-reaction B, Isocitrate hydro-lyase) | cis-Aconitate + H2O → Isocitrate | cytosol | 4.2.1.3 | NGO1231 | -
Isocitrate dehydrogenase (NADP) | Isocitrate + Nicotinamide-adenine-dinucleotide-phosphate → 2-Oxoglutarate + CO2 + Nicotinamide-adenine-dinucleotide-phosphate--reduced | cytosol | 1.1.1.42 | NGO1082 | -
2-Oxogluterate dehydrogenase | 2-Oxoglutarate + Coenzyme-A + Nicotinamide-adenine-dinucleotide → CO2 + Nicotinamide-adenine-dinucleotide--reduced + Succinyl-CoA | cytosol | 1.2.1.52, 1.2.4.2, 1.8.1.4, 2.3.1.61 | NGO0915 and NGO0793 and NGO0792 and NGO0917 and NGO0916 | -
Succinyl-CoA synthetase (ADP-forming) | ADP + Phosphate + Succinyl-CoA → ATP + Coenzyme-A + Succinate | cytosol | 6.2.1.5 | NGO0913 and NGO0912 | -
Succinate dehydrogenase | Ubiquinone-8 + Succinate → Fumarate + Ubiquinol-8 | cytosol | 1.3.5.1 | NGO0921 and NGO0920 and NGO0923 and NGO0922 | -
Fumarase | Fumarate + H2O → L-Malate | cytosol | 4.2.1.2 | NGO1029 | -
Malate dehydrogenase (ubiquinone 8 as acceptor) | L-Malate + Ubiquinone-8 → Oxaloacetate + Ubiquinol-8 | cytosol | - | NGO1980 | -
Citrate synthase | Acetyl-CoA + H2O + Oxaloacetate → Citrate + Coenzyme-A + H | cytosol | 2.3.3.1, 2.3.3.16, 2.3.3.3 | NGO0918 | -